Pathway: Metabolic pathways - Mycobacterium dioxanotrophicus (part 1 of 9)
KEGG pathway mdx01100
Organism: Mycobacterium dioxanotrophicus (Prokaryotes > Bacteria > Actinomycetota > Mycobacterium)
The steps and any description are KEGG's general ones. This genome's genes are matched to them by orthology.
Class: Pathway map

Fatty acid biosynthesis, elongation (module M00083, complete in this genome)
1. Acetyl-[acyl-carrier protein] + Malonyl-[acyl-carrier protein] <=> Acetoacetyl-[acp]. Acetyl-[acyl-carrier protein] + Malonyl-[acyl-carrier protein] <=> Acetoacetyl-[acp] + CO2 + Acyl-carrier protein (R04355, EC 2.3.1.-). Catalysed by fatty acid synthase, bacteria type: BTO20_10955.
2. Acetoacetyl-[acp] <=> (3R)-3-Hydroxybutanoyl-[acyl-carrier protein]. (3R)-3-Hydroxybutanoyl-[acyl-carrier protein] + NADP+ <=> Acetoacetyl-[acp] + NADPH + H+ (R04533, EC 1.1.1.100, 2.3.1.-). Catalysed by 3-oxoacyl-[acyl-carrier protein] reductase: BTO20_04550, BTO20_06330, BTO20_10440, BTO20_10510, BTO20_12940, BTO20_21530, BTO20_21680, BTO20_24185, BTO20_24255, BTO20_33635, BTO20_34600, BTO20_35055; fatty acid synthase, bacteria type: BTO20_10955.
3. (3R)-3-Hydroxybutanoyl-[acyl-carrier protein] <=> But-2-enoyl-[acyl-carrier protein]. (3R)-3-Hydroxybutanoyl-[acyl-carrier protein] <=> But-2-enoyl-[acyl-carrier protein] + H2O (R04428, EC 2.3.1.-). Catalysed by fatty acid synthase, bacteria type: BTO20_10955.
4. But-2-enoyl-[acyl-carrier protein] <=> Butyryl-[acp]. Butyryl-[acp] + NAD+ <=> But-2-enoyl-[acyl-carrier protein] + NADH + H+ (R04429, EC 2.3.1.-). Catalysed by fatty acid synthase, bacteria type: BTO20_10955.
5. Butyryl-[acp] + Malonyl-[acyl-carrier protein] <=> 3-Oxohexanoyl-[acp]. Butyryl-[acp] + Malonyl-[acyl-carrier protein] <=> 3-Oxohexanoyl-[acp] + CO2 + Acyl-carrier protein (R04952, EC 2.3.1.-). Catalysed by fatty acid synthase, bacteria type: BTO20_10955.
6. 3-Oxohexanoyl-[acp] <=> (3R)-3-Hydroxyhexanoyl-[acyl-carrier protein]. (3R)-3-Hydroxyhexanoyl-[acyl-carrier protein] + NADP+ <=> 3-Oxohexanoyl-[acp] + NADPH + H+ (R04953, EC 1.1.1.100, 2.3.1.-). Catalysed by 3-oxoacyl-[acyl-carrier protein] reductase: BTO20_04550, BTO20_06330, BTO20_10440, BTO20_10510, BTO20_12940, BTO20_21530, BTO20_21680, BTO20_24185, BTO20_24255, BTO20_33635, BTO20_34600, BTO20_35055; fatty acid synthase, bacteria type: BTO20_10955.
7. (3R)-3-Hydroxyhexanoyl-[acyl-carrier protein] <=> trans-Hex-2-enoyl-[acp]. (3R)-3-Hydroxyhexanoyl-[acyl-carrier protein] <=> trans-Hex-2-enoyl-[acp] + H2O (R04954, EC 2.3.1.-). Catalysed by fatty acid synthase, bacteria type: BTO20_10955.
8. trans-Hex-2-enoyl-[acp] <=> Hexanoyl-[acp]. Hexanoyl-[acp] + NAD+ <=> trans-Hex-2-enoyl-[acp] + NADH + H+ (R04955, EC 2.3.1.-). Catalysed by fatty acid synthase, bacteria type: BTO20_10955.
9. Hexanoyl-[acp] + Malonyl-[acyl-carrier protein] <=> 3-Oxooctanoyl-[acp]. Hexanoyl-[acp] + Malonyl-[acyl-carrier protein] <=> 3-Oxooctanoyl-[acp] + CO2 + Acyl-carrier protein (R04957, EC 2.3.1.-). Catalysed by fatty acid synthase, bacteria type: BTO20_10955.
10. 3-Oxooctanoyl-[acp] <=> (3R)-3-Hydroxyoctanoyl-[acyl-carrier protein]. (3R)-3-Hydroxyoctanoyl-[acyl-carrier protein] + NADP+ <=> 3-Oxooctanoyl-[acp] + NADPH + H+ (R04536, EC 1.1.1.100, 2.3.1.-). Catalysed by 3-oxoacyl-[acyl-carrier protein] reductase: BTO20_04550, BTO20_06330, BTO20_10440, BTO20_10510, BTO20_12940, BTO20_21530, BTO20_21680, BTO20_24185, BTO20_24255, BTO20_33635, BTO20_34600, BTO20_35055; fatty acid synthase, bacteria type: BTO20_10955.
11. (3R)-3-Hydroxyoctanoyl-[acyl-carrier protein] <=> trans-Oct-2-enoyl-[acp]. (3R)-3-Hydroxyoctanoyl-[acyl-carrier protein] <=> trans-Oct-2-enoyl-[acp] + H2O (R04537, EC 2.3.1.-). Catalysed by fatty acid synthase, bacteria type: BTO20_10955.
12. trans-Oct-2-enoyl-[acp] <=> Octanoyl-[acp]. Octanoyl-[acp] + NAD+ <=> trans-Oct-2-enoyl-[acp] + NADH + H+ (R04958, EC 2.3.1.-). Catalysed by fatty acid synthase, bacteria type: BTO20_10955.
13. Octanoyl-[acp] + Malonyl-[acyl-carrier protein] <=> 3-Oxodecanoyl-[acp]. Octanoyl-[acp] + Malonyl-[acyl-carrier protein] <=> 3-Oxodecanoyl-[acp] + CO2 + Acyl-carrier protein (R04960, EC 2.3.1.-). Catalysed by fatty acid synthase, bacteria type: BTO20_10955.
14. 3-Oxodecanoyl-[acp] <=> (3R)-3-Hydroxydecanoyl-[acyl-carrier protein]. (3R)-3-Hydroxydecanoyl-[acyl-carrier protein] + NADP+ <=> 3-Oxodecanoyl-[acp] + NADPH (R04534, EC 1.1.1.100, 2.3.1.-). Catalysed by 3-oxoacyl-[acyl-carrier protein] reductase: BTO20_04550, BTO20_06330, BTO20_10440, BTO20_10510, BTO20_12940, BTO20_21530, BTO20_21680, BTO20_24185, BTO20_24255, BTO20_33635, BTO20_34600, BTO20_35055; fatty acid synthase, bacteria type: BTO20_10955.
15. (3R)-3-Hydroxydecanoyl-[acyl-carrier protein] <=> trans-Dec-2-enoyl-[acp]. (3R)-3-Hydroxydecanoyl-[acyl-carrier protein] <=> trans-Dec-2-enoyl-[acp] + H2O (R04535, EC 2.3.1.-). Catalysed by fatty acid synthase, bacteria type: BTO20_10955.
16. trans-Dec-2-enoyl-[acp] <=> Decanoyl-[acp]. Decanoyl-[acp] + NAD+ <=> trans-Dec-2-enoyl-[acp] + NADH + H+ (R04961, EC 2.3.1.-). Catalysed by fatty acid synthase, bacteria type: BTO20_10955.
17. Decanoyl-[acp] + Malonyl-[acyl-carrier protein] <=> 3-Oxododecanoyl-[acp]. Decanoyl-[acp] + Malonyl-[acyl-carrier protein] <=> 3-Oxododecanoyl-[acp] + CO2 + Acyl-carrier protein (R04963, EC 2.3.1.-). Catalysed by fatty acid synthase, bacteria type: BTO20_10955.
18. 3-Oxododecanoyl-[acp] <=> (3R)-3-Hydroxydodecanoyl-[acyl-carrier protein]. (3R)-3-Hydroxydodecanoyl-[acyl-carrier protein] + NADP+ <=> 3-Oxododecanoyl-[acp] + NADPH + H+ (R04964, EC 1.1.1.100, 2.3.1.-). Catalysed by 3-oxoacyl-[acyl-carrier protein] reductase: BTO20_04550, BTO20_06330, BTO20_10440, BTO20_10510, BTO20_12940, BTO20_21530, BTO20_21680, BTO20_24185, BTO20_24255, BTO20_33635, BTO20_34600, BTO20_35055; fatty acid synthase, bacteria type: BTO20_10955.
19. (3R)-3-Hydroxydodecanoyl-[acyl-carrier protein] <=> trans-Dodec-2-enoyl-[acp]. (3R)-3-Hydroxydodecanoyl-[acyl-carrier protein] <=> trans-Dodec-2-enoyl-[acp] + H2O (R04965, EC 2.3.1.-). Catalysed by fatty acid synthase, bacteria type: BTO20_10955.
20. trans-Dodec-2-enoyl-[acp] <=> Dodecanoyl-[acyl-carrier protein]. Dodecanoyl-[acyl-carrier protein] + NAD+ <=> trans-Dodec-2-enoyl-[acp] + NADH + H+ (R04724, EC 2.3.1.-). Catalysed by fatty acid synthase, bacteria type: BTO20_10955.
21. Dodecanoyl-[acyl-carrier protein] + Malonyl-[acyl-carrier protein] <=> 3-Oxotetradecanoyl-[acp]. Dodecanoyl-[acyl-carrier protein] + Malonyl-[acyl-carrier protein] <=> 3-Oxotetradecanoyl-[acp] + CO2 + Acyl-carrier protein (R04726, EC 2.3.1.-). Catalysed by fatty acid synthase, bacteria type: BTO20_10955.
22. 3-Oxotetradecanoyl-[acp] <=> (3R)-3-Hydroxytetradecanoyl-[acyl-carrier protein]. (3R)-3-Hydroxytetradecanoyl-[acyl-carrier protein] + NADP+ <=> 3-Oxotetradecanoyl-[acp] + NADPH + H+ (R04566, EC 1.1.1.100, 2.3.1.-). Catalysed by 3-oxoacyl-[acyl-carrier protein] reductase: BTO20_04550, BTO20_06330, BTO20_10440, BTO20_10510, BTO20_12940, BTO20_21530, BTO20_21680, BTO20_24185, BTO20_24255, BTO20_33635, BTO20_34600, BTO20_35055; fatty acid synthase, bacteria type: BTO20_10955.
23. (3R)-3-Hydroxytetradecanoyl-[acyl-carrier protein] <=> trans-Tetradec-2-enoyl-[acp]. (3R)-3-Hydroxytetradecanoyl-[acyl-carrier protein] <=> trans-Tetradec-2-enoyl-[acp] + H2O (R04568, EC 2.3.1.-). Catalysed by fatty acid synthase, bacteria type: BTO20_10955.
24. trans-Tetradec-2-enoyl-[acp] <=> Tetradecanoyl-[acp]. Tetradecanoyl-[acp] + NAD+ <=> trans-Tetradec-2-enoyl-[acp] + NADH + H+ (R04966, EC 2.3.1.-). Catalysed by fatty acid synthase, bacteria type: BTO20_10955.
25. Tetradecanoyl-[acp] + Malonyl-[acyl-carrier protein] <=> 3-Oxohexadecanoyl-[acp]. Tetradecanoyl-[acp] + Malonyl-[acyl-carrier protein] <=> 3-Oxohexadecanoyl-[acp] + CO2 + Acyl-carrier protein (R04968, EC 2.3.1.-). Catalysed by fatty acid synthase, bacteria type: BTO20_10955.
26. 3-Oxohexadecanoyl-[acp] <=> (3R)-3-Hydroxypalmitoyl-[acyl-carrier protein]. (3R)-3-Hydroxypalmitoyl-[acyl-carrier protein] + NADP+ <=> 3-Oxohexadecanoyl-[acp] + NADPH + H+ (R04543, EC 1.1.1.100, 2.3.1.-). Catalysed by 3-oxoacyl-[acyl-carrier protein] reductase: BTO20_04550, BTO20_06330, BTO20_10440, BTO20_10510, BTO20_12940, BTO20_21530, BTO20_21680, BTO20_24185, BTO20_24255, BTO20_33635, BTO20_34600, BTO20_35055; fatty acid synthase, bacteria type: BTO20_10955.
27. (3R)-3-Hydroxypalmitoyl-[acyl-carrier protein] <=> trans-Hexadec-2-enoyl-[acp]. (3R)-3-Hydroxypalmitoyl-[acyl-carrier protein] <=> trans-Hexadec-2-enoyl-[acp] + H2O (R04544, EC 2.3.1.-). Catalysed by fatty acid synthase, bacteria type: BTO20_10955.
28. trans-Hexadec-2-enoyl-[acp] <=> Hexadecanoyl-[acp]. Hexadecanoyl-[acp] + NAD+ <=> trans-Hexadec-2-enoyl-[acp] + NADH + H+ (R04969, EC 2.3.1.-). Catalysed by fatty acid synthase, bacteria type: BTO20_10955.

beta-Oxidation (module M00087, complete in this genome)
1. Palmitoyl-CoA <=> trans-Hexadec-2-enoyl-CoA. Palmitoyl-CoA + FAD <=> trans-Hexadec-2-enoyl-CoA + FADH2 (R01279, EC 1.3.3.6, 1.3.8.7, 1.3.8.8). Catalysed by acyl-CoA oxidase: BTO20_12545; acyl-CoA dehydrogenase: BTO20_05170, BTO20_07320, BTO20_10505, BTO20_10525, BTO20_10570, BTO20_12185, BTO20_24835, BTO20_24890, BTO20_25350, BTO20_29120, BTO20_29130, BTO20_33560, BTO20_35610, BTO20_35680; long-chain-acyl-CoA dehydrogenase: BTO20_08555, BTO20_21960.
2. trans-Hexadec-2-enoyl-CoA <=> (S)-3-Hydroxyhexadecanoyl-CoA. (S)-3-Hydroxyhexadecanoyl-CoA <=> trans-Hexadec-2-enoyl-CoA + H2O (R04738, EC 4.2.1.17). Catalysed by enoyl-CoA hydratase: BTO20_08110, BTO20_11110, BTO20_18375, BTO20_23770; 3-hydroxyacyl-CoA dehydrogenase / enoyl-CoA hydratase / 3-hydroxybutyryl-CoA epimerase: BTO20_30100.
3. (S)-3-Hydroxyhexadecanoyl-CoA <=> 3-Oxopalmitoyl-CoA. (S)-3-Hydroxyhexadecanoyl-CoA + NAD+ <=> 3-Oxopalmitoyl-CoA + NADH + H+ (R04737, EC 1.1.1.35). Catalysed by 3-hydroxyacyl-CoA dehydrogenase / enoyl-CoA hydratase / 3-hydroxybutyryl-CoA epimerase: BTO20_30100.
4. 3-Oxopalmitoyl-CoA <=> Tetradecanoyl-CoA + Acetyl-CoA. Tetradecanoyl-CoA + Acetyl-CoA <=> CoA + 3-Oxopalmitoyl-CoA (R03991, EC 2.3.1.16). Catalysed by acetyl-CoA acyltransferase: BTO20_08050, BTO20_08545, BTO20_10520, BTO20_18985.
5. Tetradecanoyl-CoA <=> trans-Tetradec-2-enoyl-CoA. Tetradecanoyl-CoA + FAD <=> trans-Tetradec-2-enoyl-CoA + FADH2 (R03990, EC 1.3.3.6, 1.3.8.7, 1.3.8.8). Catalysed by acyl-CoA oxidase: BTO20_12545; acyl-CoA dehydrogenase: BTO20_05170, BTO20_07320, BTO20_10505, BTO20_10525, BTO20_10570, BTO20_12185, BTO20_24835, BTO20_24890, BTO20_25350, BTO20_29120, BTO20_29130, BTO20_33560, BTO20_35610, BTO20_35680; long-chain-acyl-CoA dehydrogenase: BTO20_08555, BTO20_21960.
6. trans-Tetradec-2-enoyl-CoA <=> (S)-3-Hydroxytetradecanoyl-CoA. (S)-3-Hydroxytetradecanoyl-CoA <=> trans-Tetradec-2-enoyl-CoA + H2O (R04740, EC 4.2.1.17). Catalysed by enoyl-CoA hydratase: BTO20_08110, BTO20_11110, BTO20_18375, BTO20_23770; 3-hydroxyacyl-CoA dehydrogenase / enoyl-CoA hydratase / 3-hydroxybutyryl-CoA epimerase: BTO20_30100.
7. (S)-3-Hydroxytetradecanoyl-CoA <=> 3-Oxotetradecanoyl-CoA. (S)-3-Hydroxytetradecanoyl-CoA + NAD+ <=> 3-Oxotetradecanoyl-CoA + NADH (R04739, EC 1.1.1.35). Catalysed by 3-hydroxyacyl-CoA dehydrogenase / enoyl-CoA hydratase / 3-hydroxybutyryl-CoA epimerase: BTO20_30100.
8. 3-Oxotetradecanoyl-CoA <=> Lauroyl-CoA + Acetyl-CoA. Lauroyl-CoA + Acetyl-CoA <=> CoA + 3-Oxotetradecanoyl-CoA (R03858, EC 2.3.1.16). Catalysed by acetyl-CoA acyltransferase: BTO20_08050, BTO20_08545, BTO20_10520, BTO20_18985.
9. Lauroyl-CoA <=> 2-trans-Dodecenoyl-CoA. Lauroyl-CoA + FAD <=> 2-trans-Dodecenoyl-CoA + FADH2 (R03857, EC 1.3.3.6, 1.3.8.7, 1.3.8.8). Catalysed by acyl-CoA oxidase: BTO20_12545; acyl-CoA dehydrogenase: BTO20_05170, BTO20_07320, BTO20_10505, BTO20_10525, BTO20_10570, BTO20_12185, BTO20_24835, BTO20_24890, BTO20_25350, BTO20_29120, BTO20_29130, BTO20_33560, BTO20_35610, BTO20_35680; long-chain-acyl-CoA dehydrogenase: BTO20_08555, BTO20_21960.
10. 2-trans-Dodecenoyl-CoA <=> (S)-3-Hydroxydodecanoyl-CoA. (S)-3-Hydroxydodecanoyl-CoA <=> 2-trans-Dodecenoyl-CoA + H2O (R04170, EC 4.2.1.17). Catalysed by enoyl-CoA hydratase: BTO20_08110, BTO20_11110, BTO20_18375, BTO20_23770; 3-hydroxyacyl-CoA dehydrogenase / enoyl-CoA hydratase / 3-hydroxybutyryl-CoA epimerase: BTO20_30100.
11. (S)-3-Hydroxydodecanoyl-CoA <=> 3-Oxododecanoyl-CoA. (S)-3-Hydroxydodecanoyl-CoA + NAD+ <=> 3-Oxododecanoyl-CoA + NADH + H+ (R04741, EC 1.1.1.35). Catalysed by 3-hydroxyacyl-CoA dehydrogenase / enoyl-CoA hydratase / 3-hydroxybutyryl-CoA epimerase: BTO20_30100.
12. 3-Oxododecanoyl-CoA <=> Decanoyl-CoA + Acetyl-CoA. Decanoyl-CoA + Acetyl-CoA <=> CoA + 3-Oxododecanoyl-CoA (R04742, EC 2.3.1.16). Catalysed by acetyl-CoA acyltransferase: BTO20_08050, BTO20_08545, BTO20_10520, BTO20_18985.
13. Decanoyl-CoA <=> trans-Dec-2-enoyl-CoA. Decanoyl-CoA + FAD <=> trans-Dec-2-enoyl-CoA + FADH2 (R04754, EC 1.3.3.6, 1.3.8.7, 1.3.8.8). Catalysed by acyl-CoA oxidase: BTO20_12545; acyl-CoA dehydrogenase: BTO20_05170, BTO20_07320, BTO20_10505, BTO20_10525, BTO20_10570, BTO20_12185, BTO20_24835, BTO20_24890, BTO20_25350, BTO20_29120, BTO20_29130, BTO20_33560, BTO20_35610, BTO20_35680; long-chain-acyl-CoA dehydrogenase: BTO20_08555, BTO20_21960.
14. trans-Dec-2-enoyl-CoA <=> (S)-Hydroxydecanoyl-CoA. (S)-Hydroxydecanoyl-CoA <=> trans-Dec-2-enoyl-CoA + H2O (R04744, EC 4.2.1.17). Catalysed by enoyl-CoA hydratase: BTO20_08110, BTO20_11110, BTO20_18375, BTO20_23770; 3-hydroxyacyl-CoA dehydrogenase / enoyl-CoA hydratase / 3-hydroxybutyryl-CoA epimerase: BTO20_30100.
15. (S)-Hydroxydecanoyl-CoA <=> 3-Oxodecanoyl-CoA. Reaction R04743. No gene is listed for this step.
16. 3-Oxodecanoyl-CoA <=> Octanoyl-CoA + Acetyl-CoA. Octanoyl-CoA + Acetyl-CoA <=> CoA + 3-Oxodecanoyl-CoA (R03778, EC 2.3.1.16). Catalysed by acetyl-CoA acyltransferase: BTO20_08050, BTO20_08545, BTO20_10520, BTO20_18985.
17. Octanoyl-CoA <=> trans-Oct-2-enoyl-CoA. Octanoyl-CoA + FAD <=> trans-Oct-2-enoyl-CoA + FADH2 (R03777, EC 1.3.3.6, 1.3.8.7, 1.3.8.8). Catalysed by acyl-CoA oxidase: BTO20_12545; acyl-CoA dehydrogenase: BTO20_05170, BTO20_07320, BTO20_10505, BTO20_10525, BTO20_10570, BTO20_12185, BTO20_24835, BTO20_24890, BTO20_25350, BTO20_29120, BTO20_29130, BTO20_33560, BTO20_35610, BTO20_35680; long-chain-acyl-CoA dehydrogenase: BTO20_08555, BTO20_21960.
18. trans-Oct-2-enoyl-CoA <=> (S)-3-Hydroxyoctanoyl-CoA. (S)-3-Hydroxyoctanoyl-CoA <=> trans-Oct-2-enoyl-CoA + H2O (R04746, EC 4.2.1.17). Catalysed by enoyl-CoA hydratase: BTO20_08110, BTO20_11110, BTO20_18375, BTO20_23770; 3-hydroxyacyl-CoA dehydrogenase / enoyl-CoA hydratase / 3-hydroxybutyryl-CoA epimerase: BTO20_30100.
19. (S)-3-Hydroxyoctanoyl-CoA <=> 3-Oxooctanoyl-CoA. (S)-3-Hydroxyoctanoyl-CoA + NAD+ <=> 3-Oxooctanoyl-CoA + NADH + H+ (R04745, EC 1.1.1.35). Catalysed by 3-hydroxyacyl-CoA dehydrogenase / enoyl-CoA hydratase / 3-hydroxybutyryl-CoA epimerase: BTO20_30100.
20. 3-Oxooctanoyl-CoA <=> Hexanoyl-CoA + Acetyl-CoA. Hexanoyl-CoA + Acetyl-CoA <=> CoA + 3-Oxooctanoyl-CoA (R04747, EC 2.3.1.16). Catalysed by acetyl-CoA acyltransferase: BTO20_08050, BTO20_08545, BTO20_10520, BTO20_18985.
21. Hexanoyl-CoA <=> trans-Hex-2-enoyl-CoA. Hexanoyl-CoA + FAD <=> trans-Hex-2-enoyl-CoA + FADH2 (R04751, EC 1.3.3.6, 1.3.8.7, 1.3.8.8). Catalysed by acyl-CoA oxidase: BTO20_12545; acyl-CoA dehydrogenase: BTO20_05170, BTO20_07320, BTO20_10505, BTO20_10525, BTO20_10570, BTO20_12185, BTO20_24835, BTO20_24890, BTO20_25350, BTO20_29120, BTO20_29130, BTO20_33560, BTO20_35610, BTO20_35680; long-chain-acyl-CoA dehydrogenase: BTO20_08555, BTO20_21960.
22. trans-Hex-2-enoyl-CoA <=> (S)-Hydroxyhexanoyl-CoA. (S)-Hydroxyhexanoyl-CoA <=> trans-Hex-2-enoyl-CoA + H2O (R04749, EC 4.2.1.17). Catalysed by enoyl-CoA hydratase: BTO20_08110, BTO20_11110, BTO20_18375, BTO20_23770; 3-hydroxyacyl-CoA dehydrogenase / enoyl-CoA hydratase / 3-hydroxybutyryl-CoA epimerase: BTO20_30100.
23. (S)-Hydroxyhexanoyl-CoA <=> 3-Oxohexanoyl-CoA. (S)-Hydroxyhexanoyl-CoA + NAD+ <=> 3-Oxohexanoyl-CoA + NADH + H+ (R04748, EC 1.1.1.35). Catalysed by 3-hydroxyacyl-CoA dehydrogenase / enoyl-CoA hydratase / 3-hydroxybutyryl-CoA epimerase: BTO20_30100.
24. 3-Oxohexanoyl-CoA <=> Butanoyl-CoA + Acetyl-CoA. Acetyl-CoA + Butanoyl-CoA <=> CoA + 3-Oxohexanoyl-CoA (R01177, EC 2.3.1.16, 2.3.1.9). Catalysed by acetyl-CoA C-acetyltransferase: BTO20_04610, BTO20_08135, BTO20_09950, BTO20_15660, BTO20_24250, BTO20_25765, BTO20_28920, BTO20_29305, BTO20_30105, BTO20_31125, BTO20_31400, BTO20_34135, BTO20_34595, BTO20_38170; acetyl-CoA acyltransferase: BTO20_08050, BTO20_08545, BTO20_10520, BTO20_18985.
25. Butanoyl-CoA <=> Crotonoyl-CoA. Butanoyl-CoA + FAD <=> FADH2 + Crotonoyl-CoA (R01175, EC 1.3.3.6, 1.3.8.7). Catalysed by acyl-CoA oxidase: BTO20_12545; acyl-CoA dehydrogenase: BTO20_05170, BTO20_07320, BTO20_10505, BTO20_10525, BTO20_10570, BTO20_12185, BTO20_24835, BTO20_24890, BTO20_25350, BTO20_29120, BTO20_29130, BTO20_33560, BTO20_35610, BTO20_35680.
26. Crotonoyl-CoA <=> (S)-3-Hydroxybutanoyl-CoA. (S)-3-Hydroxybutanoyl-CoA <=> Crotonoyl-CoA + H2O (R03026, EC 4.2.1.150, 4.2.1.17). Catalysed by enoyl-CoA hydratase: BTO20_08110, BTO20_11110, BTO20_18375, BTO20_23770; short-chain-enoyl-CoA hydratase: BTO20_30905; 3-hydroxyacyl-CoA dehydrogenase / enoyl-CoA hydratase / 3-hydroxybutyryl-CoA epimerase: BTO20_30100.
27. (S)-3-Hydroxybutanoyl-CoA <=> Acetoacetyl-CoA. (S)-3-Hydroxybutanoyl-CoA + NAD+ <=> Acetoacetyl-CoA + NADH + H+ (R01975, EC 1.1.1.35). Catalysed by 3-hydroxyacyl-CoA dehydrogenase / enoyl-CoA hydratase / 3-hydroxybutyryl-CoA epimerase: BTO20_30100.
28. Acetoacetyl-CoA <=> Acetyl-CoA. 2 Acetyl-CoA <=> CoA + Acetoacetyl-CoA (R00238, EC 2.3.1.16, 2.3.1.9). Catalysed by acetyl-CoA C-acetyltransferase: BTO20_04610, BTO20_08135, BTO20_09950, BTO20_15660, BTO20_24250, BTO20_25765, BTO20_28920, BTO20_29305, BTO20_30105, BTO20_31125, BTO20_31400, BTO20_34135, BTO20_34595, BTO20_38170; acetyl-CoA acyltransferase: BTO20_08050, BTO20_08545, BTO20_10520, BTO20_18985.

Citrate cycle (TCA cycle, Krebs cycle) (module M00009, complete in this genome)
1. Acetyl-CoA + Oxaloacetate <=> Citrate. Citrate + CoA <=> Acetyl-CoA + H2O + Oxaloacetate (R00351, EC 2.3.3.1). Catalysed by citrate synthase: BTO20_11170, BTO20_29670, BTO20_29690.
2. Citrate <=> Isocitrate. Citrate <=> cis-Aconitate + H2O (R01325, EC 4.2.1.3). Catalysed by aconitate hydratase: BTO20_12790, acnA (BTO20_18355). Then: Isocitrate <=> cis-Aconitate + H2O (R01900, EC 4.2.1.3). Catalysed by aconitate hydratase: BTO20_12790, acnA. Alternatively: Citrate <=> Isocitrate (R01324, EC 4.2.1.3). Catalysed by aconitate hydratase: BTO20_12790, acnA.
3. Isocitrate <=> 2-Oxoglutarate. Isocitrate + NADP+ <=> Oxalosuccinate + NADPH + H+ (R01899, EC 1.1.1.42). Catalysed by isocitrate dehydrogenase: BTO20_27085, BTO20_36070. Then: Oxalosuccinate <=> 2-Oxoglutarate + CO2 (R00268, EC 1.1.1.42). Catalysed by isocitrate dehydrogenase: BTO20_27085, BTO20_36070. Alternatively: Isocitrate + NADP+ <=> 2-Oxoglutarate + CO2 + NADPH + H+ (R00267, EC 1.1.1.42). Catalysed by isocitrate dehydrogenase: BTO20_27085, BTO20_36070.
4. 2-Oxoglutarate + Enzyme N6-(lipoyl)lysine => [Dihydrolipoyllysine-residue succinyltransferase] S-succinyldihydrolipoyllysine. 2-Oxoglutarate + Thiamin diphosphate <=> 3-Carboxy-1-hydroxypropyl-ThPP + CO2 (R00621, EC 1.2.4.2). Catalysed by multifunctional 2-oxoglutarate metabolism enzyme: BTO20_09245. Then: 3-Carboxy-1-hydroxypropyl-ThPP + Enzyme N6-(lipoyl)lysine <=> [Dihydrolipoyllysine-residue succinyltransferase] S-succinyldihydrolipoyllysine + Thiamin diphosphate (R03316, EC 1.2.4.2). Catalysed by multifunctional 2-oxoglutarate metabolism enzyme: BTO20_09245. Alternatively: 2-Oxoglutarate + Enzyme N6-(lipoyl)lysine <=> [Dihydrolipoyllysine-residue succinyltransferase] S-succinyldihydrolipoyllysine + CO2 (R01700, EC 1.2.4.2). Catalysed by multifunctional 2-oxoglutarate metabolism enzyme: BTO20_09245.
5. [Dihydrolipoyllysine-residue succinyltransferase] S-succinyldihydrolipoyllysine => Succinyl-CoA + Enzyme N6-(dihydrolipoyl)lysine. Succinyl-CoA + Enzyme N6-(dihydrolipoyl)lysine <=> CoA + [Dihydrolipoyllysine-residue succinyltransferase] S-succinyldihydrolipoyllysine (R02570, EC 2.3.1.61). Catalysed by 2-oxoglutarate dehydrogenase E2 component (dihydrolipoamide succinyltransferase): BTO20_33490; multifunctional 2-oxoglutarate metabolism enzyme: BTO20_09245.
6. Enzyme N6-(dihydrolipoyl)lysine <=> Enzyme N6-(lipoyl)lysine. Enzyme N6-(dihydrolipoyl)lysine + NAD+ <=> Enzyme N6-(lipoyl)lysine + NADH + H+ (R07618, EC 1.8.1.4). Catalysed by dihydrolipoyl dehydrogenase: BTO20_04860, BTO20_21765, BTO20_29355, BTO20_32585.
* Alternative to steps 4-5: 2-Oxoglutarate <=> Succinyl-CoA. 2 Reduced ferredoxin + Succinyl-CoA + CO2 + 2 H+ <=> 2 Oxidized ferredoxin + 2-Oxoglutarate + CoA (R01197, EC 1.2.7.11, 1.2.7.3). Catalysed by 2-oxoglutarate/2-oxoacid ferredoxin oxidoreductase subunit alpha: BTO20_11875; 2-oxoglutarate/2-oxoacid ferredoxin oxidoreductase subunit beta: BTO20_11880.
7. Succinyl-CoA <=> Succinate. ATP + Succinate + CoA <=> ADP + Orthophosphate + Succinyl-CoA (R00405, EC 6.2.1.5). Catalysed by succinyl-CoA synthetase alpha subunit: BTO20_28945; succinyl-CoA synthetase beta subunit: BTO20_28950.
8. Succinate <=> Fumarate. Quinone + Succinate <=> Hydroquinone + Fumarate (R02164, EC 1.3.5.1). Catalysed by succinate dehydrogenase flavoprotein subunit: BTO20_21750, BTO20_26955, BTO20_33325, BTO20_34400; succinate dehydrogenase iron-sulfur subunit: BTO20_21755, BTO20_26960, BTO20_34405; succinate dehydrogenase cytochrome b subunit: BTO20_21740, BTO20_26945; succinate dehydrogenase membrane anchor subunit: BTO20_21745, BTO20_26950; succinate dehydrogenase flavoprotein subunit: BTO20_29445; succinate dehydrogenase iron-sulfur subunit: BTO20_29450; succinate dehydrogenase subunit C: BTO20_29455; succinate dehydrogenase subunit D: BTO20_29460.
9. Fumarate <=> (S)-Malate. (S)-Malate <=> Fumarate + H2O (R01082, EC 4.2.1.2). Catalysed by fumarate hydratase, class I: BTO20_19135; fumarate hydratase, class II: aspA (BTO20_08290).
10. (S)-Malate <=> Oxaloacetate. (S)-Malate + Quinone <=> Oxaloacetate + Hydroquinone (R00361, EC 1.1.5.4). Catalysed by malate dehydrogenase (quinone): BTO20_22585.

De novo purine biosynthesis, PRPP + glutamine => IMP (module M00048, complete in this genome)
1. 5-Phospho-alpha-D-ribose 1-diphosphate + L-Glutamine <=> 5-Phosphoribosylamine. 5-Phosphoribosylamine + Diphosphate + L-Glutamate <=> L-Glutamine + 5-Phospho-alpha-D-ribose 1-diphosphate + H2O (R01072, EC 2.4.2.14). Catalysed by amidophosphoribosyltransferase: BTO20_30570.
2. 5-Phosphoribosylamine <=> 5'-Phosphoribosylglycinamide. ATP + 5-Phosphoribosylamine + Glycine <=> ADP + Orthophosphate + 5'-Phosphoribosylglycinamide (R04144, EC 6.3.4.13). Catalysed by phosphoribosylamine---glycine ligase: BTO20_30760.
3. 5'-Phosphoribosylglycinamide <=> 5'-Phosphoribosyl-N-formylglycinamide. 10-Formyltetrahydrofolate + 5'-Phosphoribosylglycinamide <=> Tetrahydrofolate + 5'-Phosphoribosyl-N-formylglycinamide (R04325, EC 2.1.2.2). Catalysed by phosphoribosylglycinamide formyltransferase 1: BTO20_28890. Alternatively: Formate + ATP + 5'-Phosphoribosylglycinamide <=> ADP + Orthophosphate + 5'-Phosphoribosyl-N-formylglycinamide (R06974, EC 6.3.1.21). Catalysed by phosphoribosylglycinamide formyltransferase 2: BTO20_32165.
4. 5'-Phosphoribosyl-N-formylglycinamide <=> 2-(Formamido)-N1-(5'-phosphoribosyl)acetamidine. ATP + 5'-Phosphoribosyl-N-formylglycinamide + L-Glutamine + H2O <=> ADP + Orthophosphate + 2-(Formamido)-N1-(5'-phosphoribosyl)acetamidine + L-Glutamate (R04463, EC 6.3.5.3). Catalysed by phosphoribosylformylglycinamidine synthase subunit PurS: BTO20_30670; phosphoribosylformylglycinamidine synthase subunit PurQ / glutaminase: BTO20_30665; phosphoribosylformylglycinamidine synthase subunit PurL: BTO20_30610.
5. 2-(Formamido)-N1-(5'-phosphoribosyl)acetamidine <=> Aminoimidazole ribotide. ATP + 2-(Formamido)-N1-(5'-phosphoribosyl)acetamidine <=> ADP + Orthophosphate + Aminoimidazole ribotide (R04208, EC 6.3.3.1). Catalysed by phosphoribosylformylglycinamidine cyclo-ligase: BTO20_30565.
6. Aminoimidazole ribotide <=> 5-Carboxyamino-1-(5-phospho-D-ribosyl)imidazole. ATP + Aminoimidazole ribotide + HCO3- <=> ADP + Orthophosphate + 5-Carboxyamino-1-(5-phospho-D-ribosyl)imidazole (R07404, EC 6.3.4.18). Catalysed by 5-(carboxyamino)imidazole ribonucleotide synthase: BTO20_26095.
7. 5-Carboxyamino-1-(5-phospho-D-ribosyl)imidazole <=> 1-(5-Phospho-D-ribosyl)-5-amino-4-imidazolecarboxylate (R07405, EC 5.4.99.18). Catalysed by 5-(carboxyamino)imidazole ribonucleotide mutase: BTO20_26090.
8. 1-(5-Phospho-D-ribosyl)-5-amino-4-imidazolecarboxylate <=> 1-(5'-Phosphoribosyl)-5-amino-4-(N-succinocarboxamide)-imidazole. ATP + 1-(5-Phospho-D-ribosyl)-5-amino-4-imidazolecarboxylate + L-Aspartate <=> ADP + Orthophosphate + 1-(5'-Phosphoribosyl)-5-amino-4-(N-succinocarboxamide)-imidazole (R04591, EC 6.3.2.6). Catalysed by phosphoribosylaminoimidazole-succinocarboxamide synthase: BTO20_30715.
9. 1-(5'-Phosphoribosyl)-5-amino-4-(N-succinocarboxamide)-imidazole <=> 1-(5'-Phosphoribosyl)-5-amino-4-imidazolecarboxamide. 1-(5'-Phosphoribosyl)-5-amino-4-(N-succinocarboxamide)-imidazole <=> Fumarate + 1-(5'-Phosphoribosyl)-5-amino-4-imidazolecarboxamide (R04559, EC 4.3.2.2). Catalysed by adenylosuccinate lyase: BTO20_30740.
10. 1-(5'-Phosphoribosyl)-5-amino-4-imidazolecarboxamide <=> 1-(5'-Phosphoribosyl)-5-formamido-4-imidazolecarboxamide. 10-Formyltetrahydrofolate + 1-(5'-Phosphoribosyl)-5-amino-4-imidazolecarboxamide <=> Tetrahydrofolate + 1-(5'-Phosphoribosyl)-5-formamido-4-imidazolecarboxamide (R04560, EC 2.1.2.3). Catalysed by phosphoribosylaminoimidazolecarboxamide formyltransferase / IMP cyclohydrolase: BTO20_28885.
11. 1-(5'-Phosphoribosyl)-5-formamido-4-imidazolecarboxamide <=> IMP. IMP + H2O <=> 1-(5'-Phosphoribosyl)-5-formamido-4-imidazolecarboxamide (R01127, EC 3.5.4.10). Catalysed by phosphoribosylaminoimidazolecarboxamide formyltransferase / IMP cyclohydrolase: BTO20_28885.

Pentose phosphate pathway (Pentose phosphate cycle) (module M00004, complete in this genome)
1. beta-D-Glucose 6-phosphate <=> D-Glucono-1,5-lactone 6-phosphate. beta-D-Glucose 6-phosphate + NADP+ <=> D-Glucono-1,5-lactone 6-phosphate + NADPH + H+ (R02736, EC 1.1.1.363, 1.1.1.49). Catalysed by glucose-6-phosphate 1-dehydrogenase: BTO20_03350, BTO20_03970, BTO20_18490. Alternatively: beta-D-Glucose 6-phosphate + NAD+ <=> D-Glucono-1,5-lactone 6-phosphate + NADH + H+ (R10907, EC 1.1.1.363). Catalysed by glucose-6-phosphate 1-dehydrogenase: BTO20_03350, BTO20_03970, BTO20_18490.
2. D-Glucono-1,5-lactone 6-phosphate <=> 6-Phospho-D-gluconate. D-Glucono-1,5-lactone 6-phosphate + H2O <=> 6-Phospho-D-gluconate (R02035, EC 3.1.1.31). Catalysed by 6-phosphogluconolactonase: BTO20_18500.
3. 6-Phospho-D-gluconate <=> D-Ribulose 5-phosphate. 6-Phospho-D-gluconate + NADP+ <=> D-Ribulose 5-phosphate + CO2 + NADPH + H+ (R01528, EC 1.1.1.44). Catalysed by 6-phosphogluconate dehydrogenase: BTO20_03295, BTO20_04000, BTO20_36455. Alternatively: 6-Phospho-D-gluconate + NAD+ <=> D-Ribulose 5-phosphate + CO2 + NADH + H+ (R10221, EC 1.1.1.343). Catalysed by 6-phosphogluconate dehydrogenase: BTO20_03295, BTO20_04000, BTO20_36455.
4. D-Ribulose 5-phosphate <=> D-Xylulose 5-phosphate (R01529, EC 5.1.3.1). Catalysed by ribulose-phosphate 3-epimerase: BTO20_03375.
5. From the product of step 3: D-Ribulose 5-phosphate <=> D-Ribose 5-phosphate. D-Ribose 5-phosphate <=> D-Ribulose 5-phosphate (R01056, EC 5.3.1.6). Catalysed by ribose 5-phosphate isomerase B: BTO20_03380, BTO20_13885.
6. D-Ribose 5-phosphate + D-Xylulose 5-phosphate <=> Sedoheptulose 7-phosphate + D-Glyceraldehyde 3-phosphate. Sedoheptulose 7-phosphate + D-Glyceraldehyde 3-phosphate <=> D-Ribose 5-phosphate + D-Xylulose 5-phosphate (R01641, EC 2.2.1.1). Catalysed by transketolase: BTO20_03365, BTO20_18480, BTO20_18645, BTO20_18650, BTO20_31950, BTO20_31955.
7. Sedoheptulose 7-phosphate + D-Glyceraldehyde 3-phosphate <=> D-Erythrose 4-phosphate + D-Fructose 6-phosphate (R08575, EC 2.2.1.2). Catalysed by transaldolase: BTO20_03370, BTO20_18485.
8. D-Erythrose 4-phosphate + D-Xylulose 5-phosphate <=> D-Fructose 6-phosphate + D-Glyceraldehyde 3-phosphate. D-Fructose 6-phosphate + D-Glyceraldehyde 3-phosphate <=> D-Erythrose 4-phosphate + D-Xylulose 5-phosphate (R01067, EC 2.2.1.1). Catalysed by transketolase: BTO20_03365, BTO20_18480, BTO20_18645, BTO20_18650, BTO20_31950, BTO20_31955.
9. D-Fructose 6-phosphate <=> alpha-D-Glucose 6-phosphate. alpha-D-Glucose 6-phosphate <=> D-Fructose 6-phosphate (R13199, EC 5.3.1.9). Catalysed by glucose-6-phosphate isomerase: BTO20_28995.
10. alpha-D-Glucose 6-phosphate <=> beta-D-Glucose 6-phosphate (R02739, EC 5.3.1.9). Catalysed by glucose-6-phosphate isomerase: BTO20_28995.

Valine/isoleucine biosynthesis, pyruvate => valine / 2-oxobutanoate => isoleucine (module M00019, complete in this genome)
1. Pyruvate <=> (S)-2-Acetolactate. (S)-2-Acetolactate + CO2 <=> 2 Pyruvate (R00226, EC 2.2.1.6). Catalysed by acetolactate synthase I/II/III large subunit: BTO20_06215, BTO20_06240, BTO20_12970, BTO20_14720, BTO20_16975, BTO20_21540, BTO20_23515, BTO20_27760, BTO20_28150, BTO20_32730; acetolactate synthase I/III small subunit: BTO20_23510.
2. (S)-2-Acetolactate <=> 3-Hydroxy-3-methyl-2-oxobutanoic acid (R05071, EC 1.1.1.86). Catalysed by ketol-acid reductoisomerase: BTO20_23505.
3. 3-Hydroxy-3-methyl-2-oxobutanoic acid => (R)-2,3-Dihydroxy-3-methylbutanoate. (R)-2,3-Dihydroxy-3-methylbutanoate + NADP+ <=> 3-Hydroxy-3-methyl-2-oxobutanoic acid + NADPH + H+ (R04440, EC 1.1.1.86). Catalysed by ketol-acid reductoisomerase: BTO20_23505.
* Alternative to steps 2-3: (S)-2-Acetolactate => (R)-2,3-Dihydroxy-3-methylbutanoate. (R)-2,3-Dihydroxy-3-methylbutanoate + NADP+ <=> (S)-2-Acetolactate + NADPH + H+ (R04439, EC 1.1.1.86). Catalysed by ketol-acid reductoisomerase: BTO20_23505.
4. (R)-2,3-Dihydroxy-3-methylbutanoate <=> 3-Methyl-2-oxobutanoic acid. (R)-2,3-Dihydroxy-3-methylbutanoate <=> 3-Methyl-2-oxobutanoic acid + H2O (R04441, EC 4.2.1.9). Catalysed by dihydroxy-acid dehydratase: BTO20_25515, BTO20_35260.
5. 3-Methyl-2-oxobutanoic acid <=> L-Valine. L-Valine + 2-Oxoglutarate <=> 3-Methyl-2-oxobutanoic acid + L-Glutamate (R01214, EC 2.6.1.42). Catalysed by branched-chain amino acid aminotransferase: BTO20_13370, BTO20_27370, BTO20_32130.
6. New starting compound: 2-Oxobutanoate <=> (S)-2-Aceto-2-hydroxybutanoate. Pyruvate + 2-Oxobutanoate <=> (S)-2-Aceto-2-hydroxybutanoate + CO2 (R08648, EC 2.2.1.6). Catalysed by acetolactate synthase I/II/III large subunit: BTO20_06215, BTO20_06240, BTO20_12970, BTO20_14720, BTO20_16975, BTO20_21540, BTO20_23515, BTO20_27760, BTO20_28150, BTO20_32730; acetolactate synthase I/III small subunit: BTO20_23510.
7. (S)-2-Aceto-2-hydroxybutanoate <=> (R)-3-Hydroxy-3-methyl-2-oxopentanoate (R05069, EC 1.1.1.86). Catalysed by ketol-acid reductoisomerase: BTO20_23505.
8. (R)-3-Hydroxy-3-methyl-2-oxopentanoate => (R)-2,3-Dihydroxy-3-methylpentanoate. (R)-2,3-Dihydroxy-3-methylpentanoate + NADP+ <=> (R)-3-Hydroxy-3-methyl-2-oxopentanoate + NADPH + H+ (R05068, EC 1.1.1.86). Catalysed by ketol-acid reductoisomerase: BTO20_23505.
9. (R)-2,3-Dihydroxy-3-methylpentanoate <=> (S)-3-Methyl-2-oxopentanoic acid. (R)-2,3-Dihydroxy-3-methylpentanoate <=> (S)-3-Methyl-2-oxopentanoic acid + H2O (R05070, EC 4.2.1.9). Catalysed by dihydroxy-acid dehydratase: BTO20_25515, BTO20_35260.
10. (S)-3-Methyl-2-oxopentanoic acid <=> L-Isoleucine. L-Isoleucine + 2-Oxoglutarate <=> (S)-3-Methyl-2-oxopentanoic acid + L-Glutamate (R02199, EC 2.6.1.42). Catalysed by branched-chain amino acid aminotransferase: BTO20_13370, BTO20_27370, BTO20_32130.

Histidine biosynthesis, PRPP => histidine (module M00026, complete in this genome)
1. 5-Phospho-alpha-D-ribose 1-diphosphate <=> 1-(5-Phospho-D-ribosyl)-ATP. 1-(5-Phospho-D-ribosyl)-ATP + Diphosphate <=> ATP + 5-Phospho-alpha-D-ribose 1-diphosphate (R01071, EC 2.4.2.17). Catalysed by ATP phosphoribosyltransferase: BTO20_13925.
2. 1-(5-Phospho-D-ribosyl)-ATP <=> Phosphoribosyl-AMP. 1-(5-Phospho-D-ribosyl)-ATP + H2O <=> Phosphoribosyl-AMP + Diphosphate (R04035, EC 3.6.1.31). Catalysed by phosphoribosyl-ATP pyrophosphohydrolase: BTO20_13920.
3. Phosphoribosyl-AMP <=> 5-(5-Phospho-D-ribosylaminoformimino)-1-(5-phosphoribosyl)-imidazole-4-carboxamide. Phosphoribosyl-AMP + H2O <=> 5-(5-Phospho-D-ribosylaminoformimino)-1-(5-phosphoribosyl)-imidazole-4-carboxamide (R04037, EC 3.5.4.19). Catalysed by phosphoribosyl-AMP cyclohydrolase: BTO20_17865.
4. 5-(5-Phospho-D-ribosylaminoformimino)-1-(5-phosphoribosyl)-imidazole-4-carboxamide <=> N-(5'-Phospho-D-1'-ribulosylformimino)-5-amino-1-(5''-phospho-D-ribosyl)-4-imidazolecarboxamide (R04640, EC 5.3.1.16). Catalysed by phosphoribosyl isomerase A: BTO20_17880.
